bg11-EX_photon_e:159.35-EX_no3_e:0.08-no_N_7d_28Context_Model (extrevaro/e-merlin): Terpenoid backbone biosynthesis
Organism: an organism or community that the file does not name
3 reactions and 2 genes.
The model file names no subsystems; reactions are grouped by the subsystem or pathway that their identifiers have in BiGG, VMH, KEGG or MetaCyc, so a group may be only a fragment of its pathway.

1. 2C-methyl-D-erythritol 2,4 cyclodiphosphate dehydratase
   NADPH + 2-C-methyl-D-erythritol 2,4-cyclodiphosphate -> H2O + NADP+ + 1-hydroxy-2-methyl-2-(E)-butenyl 4-diphosphate  (cytosol)
   Genes: SGL_RS07775

2. 1-hydroxy-2-methyl-2-(E)-butenyl 4-diphosphate reductase (dmpp), EC 1.17.1.2
   H+ + NADPH + 1-hydroxy-2-methyl-2-(E)-butenyl 4-diphosphate -> H2O + NADP+ + Dimethylallyl diphosphate  (cytosol)
   Genes: SGL_RS13250

3. 1-hydroxy-2-methyl-2-(E)-butenyl 4-diphosphate reductase (ipdp), EC 1.17.1.2
   H+ + NADPH + 1-hydroxy-2-methyl-2-(E)-butenyl 4-diphosphate -> H2O + NADP+ + Isopentenyl diphosphate  (cytosol)
   Genes: SGL_RS13250